# Two-component system - Aeromonas hydrophila AH10
KEGG pathway ahi02020
Organism: Aeromonas hydrophila AH10 (Prokaryotes > Bacteria > other Gammaproteobacteria > Aeromonas)
Derived from the reference map by orthology, which does not show that the pathway is active here.
Class: Environmental Information Processing > Signal transduction

Interactions and regulation (reference wiring, genes placed by orthology):
  Key: -> activation, -| inhibition, => induced expression, =| repressed expression, --- binding, -+- dissociation, ..> indirect effect, -/- lost interaction, ... state change.
  Orthophosphate is linked to phoR (relation type not given)
  phoR -> VU14_16425 [phoB] (phosphorylation)
  VU14_16425 [phoB] => VU14_07770 [ALP]/VU14_07775 [ALP]
  Magnesium cation is linked to VU14_15755 [phoQ] (relation type not given)
  VU14_15755 [phoQ] -> VU14_15750 [phoP] (phosphorylation)
  Polymyxin B is linked to VU14_15755 [phoQ] (relation type not given)
  Potassium cation is linked to VU14_20955 [envZ] (relation type not given)
  VU14_20955 [envZ] -> ompR (phosphorylation)
  VU14_00895 [rstB] -> VU14_00900 [rstA] (phosphorylation)
  VU14_21540 [cpxA] -> VU14_21535 [cpxR] (phosphorylation)
  VU14_00070 [creC] -> VU14_00065 [creB] (phosphorylation)
  Trimethylamine N-oxide is linked to VU14_06980 [torS] (relation type not given)
  VU14_06980 [torS] -> VU14_06995 [torR] (phosphorylation)
  L-Noradrenaline/L-Adrenaline -> VU14_05540 [qseC]
  VU14_05540 [qseC] -> VU14_05545 [qseB] (phosphorylation)
  VU14_05545 [qseB] => VU14_14070 [fliC]; VU14_15605 [fliA]; motC/VU14_05080 [motA]/VU14_13630 [motA]
  Potassium cation -> VU14_00285 [kdpD]
  VU14_00285 [kdpD] -> VU14_00280 [kdpE] (phosphorylation)
  VU14_00280 [kdpE] => VU14_00300 [kdpA]; VU14_00290 [kdpC]
  L-Noradrenaline/L-Adrenaline is linked to VU14_05540 [qseC] (relation type not given)

Genes:
  phoR (VU14_16420): phosphate regulon sensor protein [K07636; EC 2.7.13.3]
  VU14_16425: transcriptional regulator PhoB [K07657]
  VU14_07770: alkaline phosphatase [K01077; EC 3.1.3.1]
  VU14_07775: alkaline phosphatase [K01077; EC 3.1.3.1]
  VU14_16415: phosphate-binding protein [K02040]
  VU14_15755: histidine kinase [K07637; EC 2.7.13.3]
  VU14_15750: transcriptional regulator [K07660]
  VU14_20955: histidine kinase [K07638; EC 2.7.13.3]
  ompR (VU14_20960): osmolarity response regulator [K07659]
  VU14_21540: histidine kinase [K07640; EC 2.7.13.3]
  VU14_21535: transcriptional regulator [K07662]
  VU14_00895: histidine kinase [K07639; EC 2.7.13.3]
  VU14_00900: transcriptional regulator [K07661]
  VU14_00070: histidine kinase [K07641; EC 2.7.13.3]
  VU14_00065: transcriptional regulator [K07663]
  VU14_17550: UDP-4-amino-4-deoxy-L-arabinose-oxoglutarate aminotransferase [K07806; EC 2.6.1.87]
  VU14_06855: secretion protein HlyD [K07810]
  VU14_06865: copper transporter [K07798]
  VU14_06860: cation transporter [K07787]
  VU14_05540: histidine kinase [K07645; EC 2.7.13.3]
  VU14_05545: XRE family transcriptional regulator [K07666]
  VU14_14070: flagellin [K02406]
  VU14_15605: RNA polymerase sigma 70 [K02405]
  VU14_05080: flagellar motor protein PomA [K02556]
  VU14_13630: chemotaxis protein MotA [K02556]
  motC (VU14_15580): flagellar motor protein [K02556]
  VU14_00285: histidine kinase [K07646; EC 2.7.13.3]
  VU14_00280: transcriptional regulator [K07667]
  VU14_00300: ATPase [K01546]
  VU14_00295: potassium-transporting ATPase subunit
  VU14_00290: ATPase [K01548]
  VU14_06980: TMAO reductase sytem sensor TorS [K07647; EC 2.7.13.3]
  VU14_06995: transcriptional regulator [K07772]
  VU14_01420: cytochrome
